mitoMAP (james-os/Metabolic-pipeline): Proline synthesis
Organism: Mus musculus
4 reactions and 4 genes.

1. GLU5Km ATP + L-Glutamate --> ADP + L-Glutamyl 5-phosphate, EC 2.7.2.11
   ATP + L-Glutamate => ADP + L-Glutamyl 5-phosphate  (mitochondrion)
   Genes: Aldh18a1 or ENSG00000059573

2. G5SDym L-Glutamyl 5-phosphate + NADPH + H+ --> L-Glutamate 5-semialdehyde + Orthophosphate + NADP+, EC 1.2.1.41
   L-Glutamyl 5-phosphate + H + NADPH <=> L-Glutamate 5-semialdehyde + NADP + Orthophosphate  (mitochondrion)
   Genes: Aldh18a1 or ENSG00000059573

3. P5CRm (S)-1-Pyrroline-5-carboxylate + NADPH + H+ --> L-Proline + NADP+, EC 1.5.1.2
   (S)-1-Pyrroline-5-carboxylate + 2 H + NADPH => NADP + L-Proline  (mitochondrion)
   Genes: Pycr1 or ENSG00000183010

4. P5CRxm (S)-1-Pyrroline-5-carboxylate + NADH + H+ --> L-Proline + NAD+, EC 1.5.1.2, 1.5.99.8
   (S)-1-Pyrroline-5-carboxylate + 2 H + NADH => NAD + L-Proline  (mitochondrion)
   Genes: Pycr1 or ENSG00000183010